AGORA2 Escherichia coli DEC1A: Glutamate metabolism
Organism: Escherichia coli DEC1A
10 reactions and 21 genes.

reaction | equation | compartment | EC | gene rule | PMID
D-Glutamate hydro-lyase (cyclizing) | D-Glutamate <-> 5-Oxo-D-proline + H2O | cytosol | - | BE46_RS09890 | -
glutamate racemase | D-Glutamate <-> L-glutamate | cytosol | 5.1.1.3 | 868133.3.4525.peg or 868133.3.52.peg | -
4-aminobutyrate transaminase | 4-Aminobutanoate + 2-Oxoglutarate <-> L-glutamate + Succinic semialdehyde | cytosol | 2.6.1.19 | BE46_RS09690 | -
L-Alanine Transaminase | 2-Oxoglutarate + L-alanine <-> L-glutamate + Pyruvate | cytosol | 2.6.1.2 | 868133.3.2684.peg | -
ATP:L-glutamate 1-phosphotransferase | ATP + L-glutamate + H+ <-> ADP + L-Glutamyl 1-phosphate | cytosol | - | BE46_RS08470 or WP_000111269.1 | -
Glutamine Synthetase | ATP + L-glutamate + Ammonium -> ADP + L-glutamine + H+ + phosphate | cytosol | 6.3.1.2 | 868133.3.4408_18.peg | -
glutaminase | L-glutamine + H2O -> L-glutamate + Ammonium | cytosol | 1.4.1.13, 1.4.7.1, 3.5.1.2, 3.5.1.38, 4.3.3.6, 6.3.4.2, 6.3.5.2, 6.3.5.4, 6.3.5.5 | 868133.3.1751.peg or 868133.3.643.peg | -
Glutamate Decarboxylase | L-glutamate + H+ -> 4-Aminobutanoate + CO2 | cytosol | 4.1.1.15 | (BE46_RS15770 or BE46_RS26810 or BE46_RS26585 or BE46_RS05525) or (WP_001295380.1 or WP_000978629.1) | -
L-Glutamate:NADP+ oxidoreductase (transaminating) | 2 L-glutamate + NADP+ <-> 2-Oxoglutarate + L-glutamine + H+ + NADPH | cytosol | 1.4.1.13 | (BE46_RS09775 or BE46_RS06825) and BE46_RS06830 | -
glutamate synthase (NADH2) | 2-Oxoglutarate + L-glutamine + H+ + NADH -> 2 L-glutamate + NAD+ | cytosol | 1.4.1.13 | 868133.3.3682_1.peg or 868133.3.3683_2.peg | -